Glycolysis / Gluconeogenesis in Aspergillus fumigatus Af293
Subsystem of 1-D-2-2s-3 (bnsb-lab-iith/NAViFluX), a genome-scale metabolic model of Aspergillus fumigatus Af293. It holds 24 reactions and 37 genes.
The model file names no subsystems; reactions are grouped by the subsystem or pathway that their identifiers have in BiGG, VMH, KEGG or MetaCyc, so a group may be only a fragment of its pathway.

- Glycerone phosphate <-> D-glyceraldehyde 3-phosphate in the cytosol. D-glyceraldehyde-3-phosphate aldose-ketose-isomerase (EC 5.3.1.1), encoded by AFUA_2G11020 or AFUA_5G13450.
- NAD(+) + phosphate + D-glyceraldehyde 3-phosphate <-> NADH + 3-phospho-D-glyceroyl phosphate in the cytosol. D-glyceraldehyde-3-phosphate:NAD+ oxidoreductase (phosphorylating) (EC 1.2.1.12, 1.2.1.59), encoded by AFUA_8G02560 or AFUA_5G01030 or gpdA.
- ADP + 3-phospho-D-glyceroyl phosphate -> ATP + 3-phospho-D-glycerate in the cytosol. ATP:3-phospho-D-glycerate 1-phosphotransferase (EC 2.7.2.3), encoded by pgkA.
- 3-phospho-D-glycerate <-> 2-phospho-D-glycerate in the cytosol. D-phosphoglycerate 2,3-phosphomutase (EC 5.4.2.11, 5.4.2.12), encoded by AFUA_3G09290.
- 2-phospho-D-glycerate <-> H2O + phosphoenolpyruvate in the cytosol. 2-phospho-D-glycerate hydro-lyase (phosphoenolpyruvate-forming) (EC 4.2.1.11), encoded by aspf22.
- ADP + phosphoenolpyruvate -> pyruvate + ATP in the cytosol. ATP:pyruvate 2-O-phosphotransferase (EC 2.7.1.40), encoded by AFUA_6G07430.
- pyruvate + thiamin diphosphate -> CO2 + 2-(alpha-Hydroxyethyl)thiamine diphosphate in the cytosol. pyruvate:thiamin diphosphate acetaldehydetransferase (decarboxylating) (EC 1.2.4.1, 2.2.1.6, 4.1.1.1), encoded by pdcB or pdcC or pdcA.
- 2-(alpha-Hydroxyethyl)thiamine diphosphate -> thiamin diphosphate + acetaldehyde in the cytosol. pyruvate decarboxylase (EC 4.1.1.1), encoded by pdcB or pdcC or pdcA.
- NADPH + acetaldehyde -> NADP(+) + ethanol in the cytosol. Ethanol:NADP+ oxidoreductase (EC 1.1.1.1, 1.1.1.2, 1.1.1.71), encoded by AFUA_2G04590 or alcC or adh1 or alcB.
- H2O + NADP(+) + acetaldehyde -> NADPH + acetate in the cytosol. Acetaldehyde:NADP+ oxidoreductase (EC 1.2.1.4, 1.2.1.5, 1.2.1.-), encoded by AFUA_2G00720 or aldA or AFUA_7G01000.
- acetate + coenzyme A + ATP -> acetyl-CoA + diphosphate + AMP in the cytosol. Acetate:CoA ligase (AMP-forming) (EC 6.2.1.1), encoded by facA.
- NAD(+) + ethanol -> NADH + acetaldehyde in the cytosol. ethanol:NAD+ oxidoreductase (EC 1.1.1.1, 1.1.1.71), encoded by AFUA_2G04590 or alcC or adh1 or alcB.
- H2O + NAD(+) + acetaldehyde -> NADH + acetate in the cytosol. Acetaldehyde:NAD+ oxidoreductase (EC 1.2.1.3, 1.2.1.5), encoded by AFUA_2G00720 or AFUA_4G08600 or aldA or AFUA_7G01000 or AFUA_8G02310.
- alpha-D-glucose <-> beta-D-glucose in the cytosol. D-glucose 1-epimerase (EC 5.1.3.3), encoded by AFUA_3G05740 or AFUA_3G13240.
- ATP + beta-D-glucose -> ADP + beta-D-glucose 6-phosphate in the cytosol. ATP:beta-D-glucose 6-phosphotransferase (EC 2.7.1.1, 2.7.1.2), encoded by AFUA_7G04040 or hxkB or AFUA_2G00450 or AFUA_2G16330 or glkA or AFUA_2G05910.
- beta-D-glucose 6-phosphate <-> beta-D-fructofuranose 6-phosphate in the cytosol. beta-D-Glucose 6-phosphate ketol-isomerase (EC 5.3.1.9), encoded by AFUA_2G09790.
- alpha-D-glucose 6-phosphate <-> beta-D-glucose 6-phosphate in the cytosol. alpha-D-Glucose 6-phosphate ketol-isomerase (EC 5.1.3.15, 5.3.1.9), encoded by AFUA_4G08880.
- alpha-D-glucose + ATP -> ADP + alpha-D-glucose 6-phosphate in the cytosol. ATP:alpha-D-glucose 6-phosphotransferase (EC 2.7.1.1, 2.7.1.2), encoded by AFUA_7G04040 or hxkB or AFUA_2G00450 or AFUA_2G16330 or glkA or AFUA_2G05910.
- alpha-D-glucose 6-phosphate <-> alpha-D-glucose 1-phosphate in the cytosol. alpha-D-Glucose 1-phosphate 1,6-phosphomutase (EC 5.4.2.2, 5.4.2.5), encoded by AFUA_2G02120 or pgmA.
- D-glucose 6-phosphate <-> alpha-D-glucose 1-phosphate in the cytosol. alpha-D-glucose 1,6-phosphomutase (EC 5.4.2.2, 5.4.2.5), encoded by AFUA_2G02120 or pgmA.
- alpha-D-glucose 6-phosphate -> beta-D-fructofuranose 6-phosphate in the cytosol. alpha-D-Glucose 6-phosphate ketol-isomerase (EC 5.3.1.9), encoded by AFUA_2G09790.
- H2O + NAD(+) + acetaldehyde -> NADH + acetate in the mitochondrion. Acetaldehyde:NAD+ oxidoreductase (EC 1.2.1.3, 1.2.1.5), encoded by AFUA_4G08600.
- ATP + oxaloacetate -> CO2 + ADP + phosphoenolpyruvate in the cytosol. ATP:oxaloacetate carboxy-lyase (transphosphorylating;phosphoenolpyruvate-forming) (EC 4.1.1.49), encoded by acuF.
- thiamin diphosphate + pyruvate -> CO2 + 2-(alpha-Hydroxyethyl)thiamine diphosphate in the mitochondrion. pyruvate:thiamin diphosphate acetaldehydetransferase (decarboxylating) (EC 1.2.4.1, 2.2.1.6, 4.1.1.1), encoded by AFUA_1G06960 and AFUA_3G04170.

Genes: pdcB, pdcC, pdcA, AFUA_2G09790, AFUA_4G08880, AFUA_2G04590, alcC, adh1, alcB, AFUA_2G11020, AFUA_5G13450, AFUA_8G02560, AFUA_5G01030, gpdA, AFUA_2G02120, pgmA, AFUA_3G05740, AFUA_3G13240, AFUA_7G04040, hxkB, AFUA_2G00450, AFUA_2G16330, glkA, AFUA_2G05910, facA, AFUA_2G00720, aldA, AFUA_7G01000, AFUA_4G08600, AFUA_8G02310, aspf22, acuF, pgkA, AFUA_3G09290, AFUA_6G07430, AFUA_1G06960, AFUA_3G04170